blankName (saracardoso/Metabolic_Models): Transport reactions (part 19 of 21)
Organism: Homo sapiens
4034 reactions and 586 genes.

reaction | equation | compartment | EC | gene rule | PMID
Nicotinate Transport by Smct1 | Na+ [extracellular] + nicotinate [extracellular] <-> Na+ [cytosol] + nicotinate [cytosol] | several | - | SLC5A8 | -
MAR04992 | creatine [cytosol] <-> creatine [extracellular] | several | - | SLC6A8 | 11165387, 12110547, 12145274, 15918910, 3896131, 9386672
MAR08429 | creatine [extracellular] + 2 Na+ [extracellular] -> creatine [cytosol] + 2 Na+ [cytosol] | several | - | SLC6A8 | - Closed in the default model.
MAR08428 | creatine [cytosol] -> creatine [mitochondria] | several | - | - | - Closed in the default model.
MAR05003 | cytidine [cytosol] -> cytidine [extracellular] | several | - | SLC29A1 or SLC29A2 | 12838422, 12006583, 14747464, 16595656, 17187757, 17279066, 7479738 Closed in the default model.
MAR05038 | cytidine [extracellular] + Na+ [extracellular] -> cytidine [cytosol] + Na+ [cytosol] | several | - | SLC28A1 | 12856181, 10772724
MAR07723 | cytidine [cytosol] <-> cytidine [mitochondria] | several | - | SLC29A1 | -
MAR08447 | cytidine [cytosol] -> cytidine [nucleus] | several | - | - | - Closed in the default model.
MAR07722 | cytidine [cytosol] -> cytidine [lysosome] | several | - | SLC29A3 | - Closed in the default model.
MAR06361 | cytidine [extracellular] + 2 Na+ [extracellular] -> cytidine [cytosol] + 2 Na+ [cytosol] | several | - | SLC28A3 | 12856181 Closed in the default model.
Cytidine Transport in via Proton Symport, Reversible | cytidine [extracellular] + H+ [extracellular] -> cytidine [cytosol] + H+ [cytosol] | several | - | SLC28A3 | - Closed in the default model.
MAR05008 | deoxyuridine [cytosol] <-> deoxyuridine [extracellular] | several | - | SLC29A1 or SLC29A2 | 12838422, 12006583, 14747464, 16595656, 17187757, 17279066, 7479738
MAR06352 | deoxyuridine [extracellular] + Na+ [extracellular] -> deoxyuridine [cytosol] + Na+ [cytosol] | several | - | SLC28A2 or SLC28A1 or SLC28A3 | 12856181, 10772724 Closed in the default model.
MAR08868 | deoxyuridine [cytosol] -> deoxyuridine [nucleus] | several | - | - | - Closed in the default model.
MAR06362 | deoxyuridine [extracellular] + 2 Na+ [extracellular] -> deoxyuridine [cytosol] + 2 Na+ [cytosol] | several | - | SLC28A3 | 12856181 Closed in the default model.
MAR05013 | spermine [cytosol] -> spermine [extracellular] | several | - | SLC22A1 | 1526979 Closed in the default model.
Spermine Transport via Proton Antiport | H+ [cytosol] + spermine [extracellular] <-> H+ [extracellular] + spermine [cytosol] | several | - | - | 21749716
MAR05021 | ascorbate [extracellular] + Na+ [extracellular] -> ascorbate [cytosol] + Na+ [cytosol] | several | - | SLC23A2 or SLC23A1 | 14977409 Closed in the default model.
MAR08618 | ascorbate [cytosol] <-> ascorbate [extracellular] | several | - | - | -
MAR06275 | ascorbate [extracellular] + 2 Na+ [extracellular] -> ascorbate [cytosol] + 2 Na+ [cytosol] | several | - | SLC23A2 or SLC23A1 | 12845532 Closed in the default model.
Transport of L-Ascorbate by Svct1 Or Svct2 Transporter | ascorbate [extracellular] + ATP [cytosol] + H2O [cytosol] + 2 Na+ [extracellular] -> ADP [cytosol] + ascorbate [cytosol] + H+ [cytosol] + 2 Na+ [cytosol] + Pi [cytosol] | several | - | SLC23A2 or SLC23A1 | 18094143, 11396616, 17222174 Closed in the default model.
MAR05035 | uridine [cytosol] -> uridine [extracellular] | several | - | SLC29A1 or SLC29A2 | 12838422, 12006583, 14747464, 16595656, 17187757, 17279066, 7479738 Closed in the default model.
MAR06351 | Na+ [extracellular] + uridine [extracellular] -> Na+ [cytosol] + uridine [cytosol] | several | - | SLC28A2 or SLC28A1 | 12856181, 10772724 Closed in the default model.
MAR07719 | uridine [cytosol] <-> uridine [mitochondria] | several | - | SLC29A1 | -
MAR08862 | uridine [cytosol] -> uridine [nucleus] | several | - | - | - Closed in the default model.
MAR07718 | uridine [cytosol] -> uridine [lysosome] | several | - | SLC29A3 | - Closed in the default model.
MAR06358 | 2 Na+ [extracellular] + uridine [extracellular] -> 2 Na+ [cytosol] + uridine [cytosol] | several | - | SLC28A3 | 12856181 Closed in the default model.
Uridine Transport in via Proton Symport Reversible | H+ [extracellular] + uridine [extracellular] -> H+ [cytosol] + uridine [cytosol] | several | - | SLC28A3 | - Closed in the default model.
MAR05039 | deoxyadenosine [extracellular] + Na+ [extracellular] -> deoxyadenosine [cytosol] + Na+ [cytosol] | several | - | SLC28A1 | 12856181, 10772724 Closed in the default model.
MAR06367 | deoxyadenosine [cytosol] -> deoxyadenosine [extracellular] | several | - | SLC29A1 or SLC29A2 | 12838422, 12006583, 14747464, 16595656, 17187757, 17279066, 7479738 Closed in the default model.
MAR06363 | deoxyadenosine [extracellular] + 2 Na+ [extracellular] -> deoxyadenosine [cytosol] + 2 Na+ [cytosol] | several | - | SLC28A3 | 12856181 Closed in the default model.
MAR05040 | deoxycytidine [extracellular] + Na+ [extracellular] -> deoxycytidine [cytosol] + Na+ [cytosol] | several | - | SLC28A1 | 12856181, 10772724 Closed in the default model.
MAR06368 | deoxycytidine [cytosol] <-> deoxycytidine [extracellular] | several | - | SLC29A1 or SLC29A2 | 12838422, 12006583, 14747464, 16595656, 17187757, 17279066, 7479738
MAR06364 | deoxycytidine [extracellular] + 2 Na+ [extracellular] -> deoxycytidine [cytosol] + 2 Na+ [cytosol] | several | - | SLC28A3 | 12856181 Closed in the default model.
MAR08475 | deoxycytidine [cytosol] -> deoxycytidine [mitochondria] | several | - | SLC29A1 or SLC29A2 | 12838422, 12006583, 14747464, 16595656, 17187757, 17279066, 7479738 Closed in the default model.
MAR08476 | deoxycytidine [cytosol] <-> deoxycytidine [nucleus] | several | - | SLC29A1 or SLC29A2 | 12838422, 12006583, 14747464, 16595656, 17187757, 17279066, 7479738
MAR05041 | deoxyguanosine [extracellular] + Na+ [extracellular] -> deoxyguanosine [cytosol] + Na+ [cytosol] | several | - | SLC28A2 | 12856181, 10772724 Closed in the default model.
MAR06366 | deoxyguanosine [cytosol] <-> deoxyguanosine [extracellular] | several | - | SLC29A1 or SLC29A2 | 12838422, 12006583, 14747464, 16595656, 17187757, 17279066, 7479738
MAR06359 | deoxyguanosine [extracellular] + 2 Na+ [extracellular] -> deoxyguanosine [cytosol] + 2 Na+ [cytosol] | several | - | SLC28A3 | 12856181 Closed in the default model.
MAR04997 | deoxyguanosine [cytosol] -> deoxyguanosine [mitochondria] | several | - | SLC29A1 or SLC29A2 | 12006583, 16595656, 17187757, 3566277 Closed in the default model.
MAR05444 | ATP [cytosol] + H2O [cytosol] + S-glutathionyl-2-4-dinitrobenzene [cytosol] -> ADP [cytosol] + H+ [cytosol] + Pi [cytosol] + S-glutathionyl-2-4-dinitrobenzene [extracellular] | several | - | ABCC5 | - Closed in the default model.
MAR05445 | ATP [cytosol] + H2O [cytosol] + S-glutathionyl-ethacrynic acid [cytosol] -> ADP [cytosol] + H+ [cytosol] + Pi [cytosol] + S-glutathionyl-ethacrynic acid [extracellular] | several | - | ABCC5 | - Closed in the default model.
MAR05987 | Fe2+ [extracellular] + H+ [extracellular] -> Fe2+ [cytosol] + H+ [cytosol] | several | - | SLC11A1 or SLC11A2 or SLC40A1 | 14530970
MAR09197 | Fe2+ [cytosol] -> Fe2+ [extracellular] | several | - | SLC40A1 | -
MAR05420 | Fe2+ [cytosol] -> Fe2+ [mitochondria] | several | - | SLC25A37 or SLC25A28 | - Closed in the default model.
Transport of Iron (Fe2+), Mitochondrial | Fe2+ [cytosol] + H+ [inner mitochondria] -> Fe2+ [mitochondria] + H+ [mitochondria] | several | - | - | 10383398, 12755454 Closed in the default model.
MAR05989 | H+ [extracellular] + zinc [extracellular] -> H+ [cytosol] + zinc [cytosol] | several | - | SLC7A6 or SLC39A14 or SLC11A2 or SLC39A8 or SLC39A5 or SLC39A6 or SLC39A3 or SLC39A1 or SLC39A4 or SLC39A2 or SLC39A10 | 14530970
MAR06370 | zinc [cytosol] -> zinc [extracellular] | several | - | SLC30A1 | 12748859
MAR06059 | H+ [extracellular] + thiamin [extracellular] -> H+ [cytosol] + thiamin [cytosol] | several | - | SLC19A2 or SLC19A3 | 14770311
Transport of Thiamine | ATP [cytosol] + H2O [cytosol] + thiamin [cytosol] -> ADP [cytosol] + H+ [cytosol] + Pi [cytosol] + thiamin [extracellular] | several | - | - | 10964259, 8254515 Closed in the default model.
Thiamine Transprot (Passive - Red Blood Cell) | thiamin [extracellular] -> thiamin [cytosol] | several | - | - | 21749716 Closed in the default model.
Thiamine Transport in via Proton Antiport | H+ [cytosol] + thiamin [extracellular] -> H+ [extracellular] + thiamin [cytosol] | several | - | SLC19A2 or SLC19A3 | - Closed in the default model.
MAR06185 | HCO3- [cytosol] + prostaglandin D2 [extracellular] + S-glutathionyl-2-4-dinitrobenzene [cytosol] -> HCO3- [extracellular] + prostaglandin D2 [cytosol] + S-glutathionyl-2-4-dinitrobenzene [extracellular] | several | - | SLCO1B1 | 14579113, 11076396 Closed in the default model.
MAR06186 | HCO3- [cytosol] + prostaglandin D2 [extracellular] + S-glutathionyl-ethacrynic acid [cytosol] -> HCO3- [extracellular] + prostaglandin D2 [cytosol] + S-glutathionyl-ethacrynic acid [extracellular] | several | - | SLCO1B1 | 14579113, 11076396 Closed in the default model.
MAR06200 | HCO3- [cytosol] + prostaglandin F2alpha [extracellular] + S-glutathionyl-2-4-dinitrobenzene [cytosol] -> HCO3- [extracellular] + prostaglandin F2alpha [cytosol] + S-glutathionyl-2-4-dinitrobenzene [extracellular] | several | - | SLCO1B1 | 14579113, 11076396 Closed in the default model.
MAR06201 | HCO3- [cytosol] + prostaglandin F2alpha [extracellular] + S-glutathionyl-ethacrynic acid [cytosol] -> HCO3- [extracellular] + prostaglandin F2alpha [cytosol] + S-glutathionyl-ethacrynic acid [extracellular] | several | - | SLCO1B1 | 14579113, 11076396 Closed in the default model.
MAR06354 | deoxyinosine [extracellular] + Na+ [extracellular] -> deoxyinosine [cytosol] + Na+ [cytosol] | several | - | SLC28A2 or SLC28A3 | 12856181, 10772724 Closed in the default model.
MAR06369 | deoxyinosine [cytosol] -> deoxyinosine [extracellular] | several | - | SLC29A1 or SLC29A2 | 12838422, 12006583, 14747464, 16595656, 17187757, 17279066, 7479738
MAR06365 | deoxyinosine [extracellular] + 2 Na+ [extracellular] -> deoxyinosine [cytosol] + 2 Na+ [cytosol] | several | - | SLC28A3 | 12856181 Closed in the default model.
MAR06991 | nitrite [cytosol] -> nitrite [extracellular] | several | - | - | - Closed in the default model.
Nitrite Dioxide Transport, Assumed Diffusion | H+ [extracellular] + nitrite [extracellular] <-> H+ [cytosol] + nitrite [cytosol] | several | - | - | -
MAR07629 | ATP [cytosol] + 2 Ca2+ [cytosol] + H2O [cytosol] -> ADP [cytosol] + 2 Ca2+ [extracellular] + H+ [cytosol] + Pi [cytosol] | several | 3.6.3.8 | ATP2C1 or ATP2B4 or ATP2C2 or ATP2B3 or ATP2B1 or ATP2A3 or ATP2B2 or ATP2A2 or ATP2A1 | - Closed in the default model.
Na+/Ca2+-NH4+ Antiport | Ca2+ [extracellular] + 4 Na+ [cytosol] + NH4+ [extracellular] -> Ca2+ [cytosol] + 4 Na+ [extracellular] + NH4+ [cytosol] | several | - | SLC24A1 or SLC24A2 | 10484410, 10662833, 11294880, 12379639, 14770312, 9478004 Closed in the default model.
MAR07630 | Ca2+ [cytosol] + 3 Na+ [extracellular] -> Ca2+ [extracellular] + 3 Na+ [cytosol] | several | - | SLC8A3 or SLC8A2 or SLC8A1 | - Closed in the default model.
Transport of Homocarnosine | Ca2+ [cytosol] + H+ [extracellular] + homocarnosine [cytosol] <-> Ca2+ [extracellular] + H+ [cytosol] + homocarnosine [extracellular] | several | - | - | 24514908
Calcium (Ca+2) Transport via Diffusion (Extracellular to Cytosol) | Ca2+ [extracellular] -> Ca2+ [cytosol] | several | - | - | 21749716 Closed in the default model.
MAR07631 | Ca2+ [cytosol] + K+ [cytosol] + 4 Na+ [extracellular] -> Ca2+ [extracellular] + K+ [extracellular] + 4 Na+ [cytosol] | several | - | SLC24A1 or SLC24A4 or SLC24A2 or SLC24A3 or SLC24A5 | - Closed in the default model.
MAR07632 | Ca2+ [cytosol] + 4 Na+ [extracellular] + NH3 [cytosol] -> Ca2+ [extracellular] + 4 Na+ [cytosol] + NH3 [extracellular] | several | - | SLC24A1 or SLC24A2 | -
Ca ATPase | ATP [cytosol] + Ca2+ [cytosol] + H2O [cytosol] -> ADP [cytosol] + Ca2+ [extracellular] + H+ [extracellular] + Pi [cytosol] | several | 3.6.3.6 | ATP2B4 or ATP2B3 or ATP2B1 or ATP2B2 | 7876199, 8396145 Closed in the default model.
MAR07639 | D-aspartate [extracellular] + H+ [extracellular] + K+ [cytosol] + 3 Na+ [extracellular] -> D-aspartate [cytosol] + H+ [cytosol] + K+ [extracellular] + 3 Na+ [cytosol] | several | - | SLC1A3 or SLC1A6 or SLC1A1 or SLC1A2 or SLC1A7 | -
MAR07640 | D-aspartate [cytosol] <-> D-aspartate [peroxisome] | several | - | - | -
D-Aspartate Transport, Extracellular | D-aspartate [cytosol] -> D-aspartate [extracellular] | several | - | - | - Closed in the default model.
MAR07650 | ATP [cytosol] + estradiol-17beta 3-glucuronide [cytosol] + H2O [cytosol] -> ADP [cytosol] + estradiol-17beta 3-glucuronide [extracellular] + H+ [cytosol] + Pi [cytosol] | several | - | ABCC4 | -
MAR07651 | estradiol-17beta 3-glucuronide [extracellular] + HCO3- [cytosol] -> estradiol-17beta 3-glucuronide [cytosol] + HCO3- [extracellular] | several | - | SLCO1A2 or SLCO4A1 or SLCO1B3 or SLCO1B1 or SLCO1C1 | - Closed in the default model.
MAR07649 | estradiol-17beta 3-glucuronide [cytosol] <-> estradiol-17beta 3-glucuronide [endoplasmic reticulum] | several | - | SLCO1A2 or SLCO4A1 or SLCO1B3 or SLCO1B1 or SLCO1C1 | -
17Beta-Estradiol 3-Glucosiduronic Acid Transport by ABCa8 | ATP [cytosol] + estradiol-17beta 3-glucuronide [extracellular] + H2O [cytosol] -> ADP [cytosol] + estradiol-17beta 3-glucuronide [cytosol] + H+ [cytosol] + Pi [cytosol] | several | - | ABCA8 | - Closed in the default model.
MAR07666 | biotin [extracellular] + H+ [extracellular] -> biotin [cytosol] + H+ [cytosol] | several | - | SLC16A1 | -
MAR07665 | biotin [cytosol] -> biotin [nucleus] | several | - | - | - Closed in the default model.
Release of Biotin Across the Basolatral Membrane | biotin [cytosol] -> biotin [extracellular] | several | - | - | 1953660, 21749321
MAR07667 | ATP [cytosol] + biotin [extracellular] + H2O [cytosol] + 2 Na+ [extracellular] -> ADP [cytosol] + biotin [cytosol] + H+ [cytosol] + 2 Na+ [cytosol] + Pi [cytosol] | several | - | SLC5A6 | -
MAR09609 | biotin [extracellular] + 2 Na+ [extracellular] -> biotin [cytosol] + 2 Na+ [cytosol] | several | - | SLC5A6 | -
Biotin Transport via Sodium Symport | ATP [cytosol] + biotin [extracellular] + H2O [cytosol] + Na+ [extracellular] -> ADP [cytosol] + biotin [cytosol] + H+ [cytosol] + Na+ [cytosol] + Pi [cytosol] | several | - | SLC5A6 | 10329687, 10334869, 12646417, 15561972, 9516450
Biotin Uptake (Antiport) | biotin [extracellular] + H+ [cytosol] -> biotin [cytosol] + H+ [extracellular] | several | - | SLC19A3 | 14770311, 15623830 Closed in the default model.
MAR08015 | vitamin D3 [cytosol] -> vitamin D3 [extracellular] | several | - | - | -
MAR08076 | 2 HCO3- [cytosol] + Na+ [cytosol] -> 2 HCO3- [extracellular] + Na+ [extracellular] | several | - | SLC4A7 or SLC4A4 or SLC4A9 or SLC4A5 | - Closed in the default model.
MAR08077 | 3 HCO3- [cytosol] + Na+ [cytosol] -> 3 HCO3- [extracellular] + Na+ [extracellular] | several | - | SLC4A7 or SLC4A4 or SLC4A9 or SLC4A5 | - Closed in the default model.
MAR08364 | acetone [extracellular] + H+ [extracellular] -> acetone [cytosol] + H+ [cytosol] | several | - | SLC16A7 or SLC16A3 or SLC16A1 | -
MAR08365 | acetone [cytosol] + H+ [inner mitochondria] -> acetone [mitochondria] + H+ [mitochondria] | several | - | SLC16A1 | -
Free Diffusion | acetone [mitochondria] -> acetone [extracellular] | several | - | - | 4358819
MAR08635 | bilirubin [extracellular] + HCO3- [cytosol] -> bilirubin [cytosol] + HCO3- [extracellular] | several | - | SLCO1B1 | - Closed in the default model.
MAR08922 | 2 ATP [cytosol] + 2 H2O [cytosol] + 3 L-metanephrine [cytosol] -> 2 ADP [cytosol] + 2 H+ [cytosol] + 3 L-metanephrine [extracellular] + 2 Pi [cytosol] | several | - | - | -
Transport of Metanephrine | L-metanephrine [extracellular] -> L-metanephrine [cytosol] | several | - | - | 24870542 Closed in the default model.
Metanephrine Secretion via Secretory Vesicle (ATP Driven) | ATP [cytosol] + H2O [cytosol] + L-metanephrine [cytosol] -> ADP [cytosol] + H+ [cytosol] + L-metanephrine [extracellular] + Pi [cytosol] | several | 1.1.1.37 | - | - Closed in the default model.
MAR08923 | ATP [cytosol] + H2O [cytosol] + phylloquinone [extracellular] -> ADP [cytosol] + H+ [cytosol] + phylloquinone [cytosol] + Pi [cytosol] | several | - | - | - Closed in the default model.
Transport of Vitamin K into Lymph | phylloquinone [cytosol] -> phylloquinone [extracellular] | several | - | - | 18841274 Closed in the default model.
MAR08929 | D-proline [extracellular] + H+ [extracellular] -> D-proline [cytosol] + H+ [cytosol] | several | - | SLC36A1 | - Closed in the default model.
D-Proline Transport, Extracellular | D-proline [cytosol] -> D-proline [extracellular] | several | - | - | - Closed in the default model.
MAR08932 | HCO3- [cytosol] + prostaglandin D2 [extracellular] -> HCO3- [extracellular] + prostaglandin D2 [cytosol] | several | - | SLCO2A1 | - Closed in the default model.
MAR09178 | etiocholanolone [cytosol] <-> etiocholanolone [extracellular] | several | - | - | -
MAR09180 | D-ornithine [cytosol] -> D-ornithine [extracellular] | several | - | - | - Closed in the default model.
Transport of Ornithine, Extracellular Space | D-ornithine [cytosol] + H+ [extracellular] <-> D-ornithine [extracellular] + H+ [cytosol] | several | - | - | 12807890
MAR09195 | creatinine [cytosol] <-> creatinine [extracellular] | several | - | SLC22A2 | -
MAR09619 | creatinine [extracellular] + H+ [extracellular] -> creatinine [cytosol] + H+ [cytosol] | several | - | SLC47A1 or SLC47A2 | - Closed in the default model.
MAR09649 | coproporphyrin I [cytosol] <-> coproporphyrin I [extracellular] | several | - | - | -
Transport by OATP1B Carriers into Extracellular Space | coproporphyrin I [extracellular] + HCO3- [cytosol] -> coproporphyrin I [cytosol] + HCO3- [extracellular] | several | - | SLCO1B3 or SLCO1B1 | 26383540 Closed in the default model.
Transport by Atb Binding Cassette Transporter ABCc2 into Extracellular Space | ATP [cytosol] + coproporphyrin I [cytosol] + H2O [cytosol] -> ADP [cytosol] + coproporphyrin I [extracellular] + H+ [cytosol] + Pi [cytosol] | several | 3.6.3.44 | ABCC2 | 19656454
MAR09650 | coproporphyrin III [cytosol] <-> coproporphyrin III [extracellular] | several | - | - | -
Transport by OATP1B Carriers into Extracellular Space | coproporphyrin III [extracellular] + HCO3- [cytosol] -> coproporphyrin III [cytosol] + HCO3- [extracellular] | several | 3.6.3.44 | SLCO1B3 or SLCO1B1 or SLCO2B1 | 26383540 Closed in the default model.
Transport by Atb Binding Cassette Transporter ABCc2 into Extracellular Space | ATP [cytosol] + coproporphyrin III [cytosol] + H2O [cytosol] -> ADP [cytosol] + coproporphyrin III [extracellular] + H+ [cytosol] + Pi [cytosol] | several | - | ABCC2 or ABCB6 | 19656454, 25573285 Closed in the default model.
MAR02116 | vitamin D3 [cytosol] + H+ [inner mitochondria] -> H+ [mitochondria] + vitamin D3 [mitochondria] | several | - | FOSL1 | -
Vitamin D3 Transport from Mitochondria | vitamin D3 [mitochondria] -> vitamin D3 [cytosol] | several | - | - | -
Vitamin D3 Transport in Mitochondria | vitamin D3 [cytosol] -> vitamin D3 [mitochondria] | several | - | - | - Closed in the default model.
MAR02127 | calcitriol [cytosol] <-> calcitriol [mitochondria] | several | - | - | -
MAR02141 | calcitriol + H+ + NADPH + O2 -> calcitetrol + H2O + NADP+ | mitochondria | 1.14.13.126 | CYP24A1 | -
MAR04743 | 5-aminolevulinate [cytosol] <-> 5-aminolevulinate [mitochondria] | several | - | - | -
MAR06332 | ATP [mitochondria] + dADP [cytosol] -> ATP [cytosol] + dADP [mitochondria] | several | - | SLC25A19 | 14598172
MAR07804 | dADP [mitochondria] + dCDP [cytosol] <-> dADP [cytosol] + dCDP [mitochondria] | several | - | SLC25A19 | -
MAR06335 | ADP [mitochondria] + dADP [cytosol] -> ADP [cytosol] + dADP [mitochondria] | several | - | SLC25A19 | 14598172
MAR07806 | dADP [mitochondria] + dGDP [cytosol] <-> dADP [cytosol] + dGDP [mitochondria] | several | - | SLC25A19 | -
MAR07812 | dADP [cytosol] + dUDP [mitochondria] <-> dADP [mitochondria] + dUDP [cytosol] | several | - | SLC25A19 | -
MAR07820 | dADP [cytosol] + dTDP [mitochondria] <-> dADP [mitochondria] + dTDP [cytosol] | several | - | SLC25A19 | -
MAR07831 | dADP [mitochondria] + dUTP [cytosol] -> dADP [cytosol] + dUTP [mitochondria] | several | - | SLC25A19 | -
MAR07838 | dADP [mitochondria] + dTTP [cytosol] -> dADP [cytosol] + dTTP [mitochondria] | several | - | SLC25A19 | -
MAR07844 | dADP [mitochondria] + dCTP [cytosol] -> dADP [cytosol] + dCTP [mitochondria] | several | - | SLC25A19 | -
MAR07847 | dADP [mitochondria] + dGTP [cytosol] -> dADP [cytosol] + dGTP [mitochondria] | several | - | SLC25A19 | -
MAR07854 | dADP [mitochondria] + dATP [cytosol] -> dADP [cytosol] + dATP [mitochondria] | several | - | SLC25A19 | -
MAR07808 | dTDP [cytosol] + dUDP [mitochondria] <-> dTDP [mitochondria] + dUDP [cytosol] | several | - | SLC25A19 | -
MAR07818 | dGDP [cytosol] + dTDP [mitochondria] <-> dGDP [mitochondria] + dTDP [cytosol] | several | - | SLC25A19 | -
MAR07810 | dGDP [cytosol] + dUDP [mitochondria] <-> dGDP [mitochondria] + dUDP [cytosol] | several | - | SLC25A19 | -
MAR07824 | dCDP [mitochondria] + dGDP [cytosol] <-> dCDP [cytosol] + dGDP [mitochondria] | several | - | SLC25A19 | -
MAR07814 | dCDP [cytosol] + dUDP [mitochondria] <-> dCDP [mitochondria] + dUDP [cytosol] | several | - | SLC25A19 | -
MAR07822 | dCDP [cytosol] + dTDP [mitochondria] <-> dCDP [mitochondria] + dTDP [cytosol] | several | - | SLC25A19 | -
MAR07830 | dATP [cytosol] + dCDP [mitochondria] -> dATP [mitochondria] + dCDP [cytosol] | several | - | SLC25A19 | -
MAR07825 | ADP [mitochondria] + dCDP [cytosol] -> ADP [cytosol] + dCDP [mitochondria] | several | - | SLC25A19 | -
MAR07832 | dCDP [mitochondria] + dUTP [cytosol] -> dCDP [cytosol] + dUTP [mitochondria] | several | - | SLC25A19 | -
MAR07826 | ATP [mitochondria] + dCDP [cytosol] -> ATP [cytosol] + dCDP [mitochondria] | several | - | SLC25A19 | -
MAR07840 | dCDP [mitochondria] + dTTP [cytosol] -> dCDP [cytosol] + dTTP [mitochondria] | several | - | SLC25A19 | -
MAR07841 | dCDP [mitochondria] + dCTP [cytosol] -> dCDP [cytosol] + dCTP [mitochondria] | several | - | SLC25A19 | -
MAR07852 | dCDP [mitochondria] + dGTP [cytosol] -> dCDP [cytosol] + dGTP [mitochondria] | several | - | SLC25A19 | -
MAR07815 | ATP [mitochondria] + dTDP [cytosol] -> ATP [cytosol] + dTDP [mitochondria] | several | - | SLC25A19 | -
MAR07827 | dTDP [mitochondria] + dUTP [cytosol] -> dTDP [cytosol] + dUTP [mitochondria] | several | - | SLC25A19 | -
MAR07816 | ADP [mitochondria] + dTDP [cytosol] -> ADP [cytosol] + dTDP [mitochondria] | several | - | SLC25A19 | -
MAR07836 | dTDP [mitochondria] + dTTP [cytosol] -> dTDP [cytosol] + dTTP [mitochondria] | several | - | SLC25A19 | -
MAR07856 | dTDP [cytosol] -> dTDP [nucleus] | several | - | - | - Closed in the default model.
MAR07848 | dATP [cytosol] + dTDP [mitochondria] -> dATP [mitochondria] + dTDP [cytosol] | several | - | SLC25A19 | -
MAR07850 | dGTP [cytosol] + dTDP [mitochondria] -> dGTP [mitochondria] + dTDP [cytosol] | several | - | SLC25A19 | -
MAR06334 | ATP [mitochondria] + dUDP [cytosol] -> ATP [cytosol] + dUDP [mitochondria] | several | - | SLC25A19 | 14598172
MAR07828 | dUDP [mitochondria] + dUTP [cytosol] -> dUDP [cytosol] + dUTP [mitochondria] | several | - | SLC25A19 | -
MAR06337 | ADP [mitochondria] + dUDP [cytosol] -> ADP [cytosol] + dUDP [mitochondria] | several | - | SLC25A19 | 14598172
MAR07835 | dTTP [cytosol] + dUDP [mitochondria] -> dTTP [mitochondria] + dUDP [cytosol] | several | - | SLC25A19 | -
MAR07858 | dUDP [cytosol] <-> dUDP [nucleus] | several | - | - | -
MAR07839 | dATP [cytosol] + dUDP [mitochondria] -> dATP [mitochondria] + dUDP [cytosol] | several | - | SLC25A19 | -
MAR07842 | dCTP [cytosol] + dUDP [mitochondria] -> dCTP [mitochondria] + dUDP [cytosol] | several | - | SLC25A19 | -
MAR07849 | dGTP [cytosol] + dUDP [mitochondria] -> dGTP [mitochondria] + dUDP [cytosol] | several | - | SLC25A19 | -
MAR07829 | dGDP [mitochondria] + dUTP [cytosol] -> dGDP [cytosol] + dUTP [mitochondria] | several | - | SLC25A19 | -
MAR06333 | ATP [mitochondria] + dGDP [cytosol] -> ATP [cytosol] + dGDP [mitochondria] | several | - | SLC25A19 | 14598172
MAR07837 | dGDP [mitochondria] + dTTP [cytosol] -> dGDP [cytosol] + dTTP [mitochondria] | several | - | SLC25A19 | -
MAR06336 | ADP [mitochondria] + dGDP [cytosol] -> ADP [cytosol] + dGDP [mitochondria] | several | - | SLC25A19 | 14598172
MAR07843 | dCTP [cytosol] + dGDP [mitochondria] -> dCTP [mitochondria] + dGDP [cytosol] | several | - | SLC25A19 | -
MAR07851 | dGDP [mitochondria] + dGTP [cytosol] -> dGDP [cytosol] + dGTP [mitochondria] | several | - | SLC25A19 | -
MAR07853 | dATP [cytosol] + dGDP [mitochondria] -> dATP [mitochondria] + dGDP [cytosol] | several | - | SLC25A19 | -
MAR09179 | D-ornithine [cytosol] -> D-ornithine [peroxisome] | several | - | - | - Closed in the default model.
Transport of Ornithine, Peroxisomal | D-ornithine [peroxisome] + H+ [cytosol] <-> D-ornithine [cytosol] + H+ [peroxisome] | several | - | - | 12807890
MAR05424 | N-acetylneuraminate [cytosol] -> N-acetylneuraminate [nucleus] | several | - | - | - Closed in the default model.
MAR08828 | PI pool [cytosol] -> PI pool [nucleus] | several | - | - | - Closed in the default model.
MAR08894 | GMP [cytosol] -> GMP [nucleus] | several | - | - | - Closed in the default model.
MAR07196 | H+ [cytosol] + N-acetylneuraminate [cytosol] <-> H+ [lysosome] + N-acetylneuraminate [lysosome] | several | - | SLC17A5 | -
MAR07727 | GMP [cytosol] -> GMP [lysosome] | several | - | - | - Closed in the default model.
MAR07331 | GMP [cytosol] <-> GMP [Golgi apparatus] | several | - | - | -
MAR07733 | GDP-L-fucose [cytosol] + GMP [Golgi apparatus] <-> GDP-L-fucose [Golgi apparatus] + GMP [cytosol] | several | - | SLC35C1 | -
MAR01672 | 7alpha-hydroxycholest-4-en-3-one [cytosol] -> 7alpha-hydroxycholest-4-en-3-one [endoplasmic reticulum] | several | - | - | 12543708 Closed in the default model.
Active Transport | 7alpha-hydroxycholest-4-en-3-one [endoplasmic reticulum] + ATP [endoplasmic reticulum] + H2O [endoplasmic reticulum] -> 7alpha-hydroxycholest-4-en-3-one [cytosol] + ADP [endoplasmic reticulum] + H+ [endoplasmic reticulum] + Pi [endoplasmic reticulum] | several | - | - | 12543708 Closed in the default model.
Transport of 7Alpha-Hydroxycholest-4-En-3-One, Active Transport | 7alpha-hydroxycholest-4-en-3-one [cytosol] + ATP [cytosol] + H2O [cytosol] -> ADP [cytosol] + H+ [cytosol] + Pi [cytosol] + 7alpha-hydroxycholest-4-en-3-one [extracellular] | several | - | ABCB11 or ABCC3 or ABCC11 | 19498215 Closed in the default model.
Transport of 7Alpha-Hydroxycholest-4-En-3-One, Sodium Symport | 7alpha-hydroxycholest-4-en-3-one [cytosol] + Na+ [cytosol] -> Na+ [extracellular] + 7alpha-hydroxycholest-4-en-3-one [extracellular] | several | - | SLC10A1 | 19498215 Closed in the default model.
MAR05203 | apoB100 [cytosol] -> apoB100 [endoplasmic reticulum] | several | - | - | 12006608 Closed in the default model.
MAR05211 | apoE [cytosol] -> apoE [endoplasmic reticulum] | several | - | - | 12006608 Closed in the default model.
MAR09177 | etiocholanolone [cytosol] <-> etiocholanolone [endoplasmic reticulum] | several | - | - | -
Transport of 3Alpha-Hydroxy-5Beta-Androstan-17-One, Endoplasmatic Reticulum | ATP [cytosol] + etiocholanolone [endoplasmic reticulum] + H2O [cytosol] -> ADP [cytosol] + etiocholanolone [cytosol] + H+ [cytosol] + Pi [cytosol] | several | - | - | 15290871 Closed in the default model.
Transport of 3Alpha-Hydroxy-5Beta-Androstan-17-One, Extracellular | ATP [cytosol] + etiocholanolone [cytosol] + H2O [cytosol] -> ADP [cytosol] + etiocholanolone [extracellular] + H+ [cytosol] + Pi [cytosol] | several | - | ABCB1 | 15290871
Transport of Pristanoyl Coenzyme A, Peroxisomal | Pristanoyl Coenzyme A [peroxisome] <-> Pristanoyl Coenzyme A [cytosol] | several | - | - | -
Transport of Pristanoylcoa from Cytosol to Peroxisomes. | ATP [cytosol] + H2O [cytosol] + Pristanoyl Coenzyme A [cytosol] -> ADP [cytosol] + H+ [cytosol] + Pi [cytosol] + Pristanoyl Coenzyme A [peroxisome] | several | - | ABCD3 | 11356164 Closed in the default model.
Phosphatidylserine Flippase | ATP [cytosol] + H2O [cytosol] + PS-LD pool [extracellular] -> ADP [cytosol] + H+ [cytosol] + Pi [cytosol] + PS-LD pool [cytosol] | several | - | ATP8A1 or ATP10A | 10198212, 10856717, 11353404
Phosphatidylserine Flippase | ATP [cytosol] + H2O [cytosol] + PS-LD pool [cytosol] -> ADP [cytosol] + H+ [cytosol] + Pi [cytosol] + PS-LD pool [mitochondria] | several | - | ATP8A1 or ATP10A | 10198212, 10856717, 11353404
Transport of Phosphatidylserine | PS-LD pool [extracellular] <-> PS-LD pool [cytosol] | several | 2.7.8.8 | - | -
Phosphatidylserine Transport by ABCa1 | ATP [cytosol] + H2O [cytosol] + PS-LD pool [cytosol] -> ADP [cytosol] + H+ [cytosol] + Pi [cytosol] + PS-LD pool [extracellular] | several | - | ABCA1 | - Closed in the default model.
Cholesterol Ester Transporter | cholesterol-ester pool [extracellular] <-> cholesterol-ester pool [cytosol] | several | - | - | 12840657
Transport of Cholesterol Ester | cholesterol-ester pool [cytosol] -> cholesterol-ester pool [extracellular] | several | - | - | - Closed in the default model.
Free Diffusion | HCO3- [cytosol] -> HCO3- [mitochondria] | several | - | - | 911815 Closed in the default model.
Release of B12 by SIMPle Diffusion | cobamide-coenzyme [cytosol] -> cobamide-coenzyme [extracellular] | several | - | - | - Closed in the default model.
Transport of Adenosylcobalamin into the Intestine | cobamide-coenzyme [extracellular] -> cobamide-coenzyme [cytosol] | several | - | CUBN and CBLIF and AMN | 19832808 Closed in the default model.
Transport of Glycylproline by the Apical Pept1 Amino Acid Transporters | H+ [extracellular] + Glycylproline [extracellular] -> H+ [cytosol] + Glycylproline [cytosol] | several | - | SLC15A1 | 7858848, 14965252, 14977407, 10330047 Closed in the default model.
Transport of Glycylproline | Glycylproline [cytosol] -> Glycylproline [extracellular] | several | - | - | 24870542 Closed in the default model.
Hydrolysis of Prolylglycine | H2O + Glycylproline -> glycine + proline | cytosol | - | PEPD | 14580160, 2317925, 18340504 Closed in the default model.
Transport of Leucylleucine by the Apical Pept1 Amino Acid Transporters | H+ [extracellular] + Leucylleucine [extracellular] -> H+ [cytosol] + Leucylleucine [cytosol] | several | - | SLC15A1 | 7858848, 14965252, 14977407, 10330047 Closed in the default model.
Transport of Leucylleucine, Reversible | Leucylleucine [cytosol] <-> Leucylleucine [extracellular] | several | - | - | 24870542
Transport of Prolylglycine by the Apical Pept1 Amino Acid Transporters | H+ [extracellular] + L-Prolinylglycine [extracellular] -> H+ [cytosol] + L-Prolinylglycine [cytosol] | several | - | SLC15A1 | 7858848, 14965252, 14977407, 10330047 Closed in the default model.
Hydrolysis of Glycylproline | H2O + L-Prolinylglycine -> glycine + proline | cytosol | - | PEPD | 15552267 Closed in the default model.
Transport of Prolylglycine | L-Prolinylglycine [cytosol] -> L-Prolinylglycine [extracellular] | several | - | - | 24870542 Closed in the default model.
Vitamin Transport by ABCa4 | ATP [cytosol] + H2O [cytosol] + retinal [extracellular] -> ADP [cytosol] + H+ [cytosol] + Pi [cytosol] + retinal [cytosol] | several | - | ABCA4 | - Closed in the default model.
Transport of Retinal | retinal [cytosol] <-> retinal [extracellular] | several | - | - | 24870542
Transport of O-Propanoylcarnitine | Na+ [cytosol] + O-propanoylcarnitine [cytosol] -> Na+ [extracellular] + O-propanoylcarnitine [extracellular] | several | - | SLC22A5 | -
Transport of O-Propanoylcarnitine | O-propanoylcarnitine [extracellular] -> O-propanoylcarnitine [cytosol] | several | - | - | - Closed in the default model.
Transport of O-Propanoylcarnitine, Sodium Symport | O-propanoylcarnitine [cytosol] -> O-propanoylcarnitine [extracellular] | several | - | - | - Closed in the default model.
Transport of 6Z,9Z-Octadecadienoylcarnitine | (6Z,9Z)-octadecadienoylcarnitine [cytosol] + Na+ [cytosol] -> Na+ [extracellular] + (6Z,9Z)-octadecadienoylcarnitine [extracellular] | several | - | SLC22A5 | - Closed in the default model.
Transport of 6Z,9Z-Octadecadienoylcarnitine | (6Z,9Z)-octadecadienoylcarnitine [extracellular] <-> (6Z,9Z)-octadecadienoylcarnitine [cytosol] | several | - | - | -
Transport of L-Oleoylcarnitine | Na+ [cytosol] + octadecenoylcarnitine(5) [cytosol] -> Na+ [extracellular] + octadecenoylcarnitine(5) [extracellular] | several | - | SLC22A5 | - Closed in the default model.
Transport of L-Oleoylcarnitine | octadecenoylcarnitine(5) [extracellular] <-> octadecenoylcarnitine(5) [cytosol] | several | - | - | -
Transport of O-Octadecanoyl-R-Carnitine | Na+ [cytosol] + stearoylcarnitine [cytosol] -> Na+ [extracellular] + stearoylcarnitine [extracellular] | several | - | SLC22A5 | - Closed in the default model.
Transport of O-Octadecanoyl-R-Carnitine | stearoylcarnitine [extracellular] <-> stearoylcarnitine [cytosol] | several | - | - | -
Transport of Palmitoleoyl-Carnitine | Na+ [cytosol] + palmitoleoyl-carnitine [cytosol] -> Na+ [extracellular] + palmitoleoyl-carnitine [extracellular] | several | - | SLC22A5 | - Closed in the default model.
Transport of Palmitoleoyl-Carnitine | palmitoleoyl-carnitine [extracellular] <-> palmitoleoyl-carnitine [cytosol] | several | - | - | -
Transport of Elaidic Carnitine, Sodium Symport | (9E)-octadecenoylcarnitine [cytosol] + Na+ [cytosol] -> Na+ [extracellular] + (9E)-octadecenoylcarnitine [extracellular] | several | 3.1.1.4 | - | - Closed in the default model.
Transport of Elaidic Carnitine | (9E)-octadecenoylcarnitine [extracellular] <-> (9E)-octadecenoylcarnitine [cytosol] | several | - | - | -
Transport of Elaidic Carnitine by Diffusion | (9E)-octadecenoylcarnitine [cytosol] -> (9E)-octadecenoylcarnitine [extracellular] | several | - | - | - Closed in the default model.
Transport of Tetradecanoyl Carnitine, Sodium Symport | Na+ [cytosol] + tetradecenoylcarnitine(5) [cytosol] -> Na+ [extracellular] + tetradecenoylcarnitine(5) [extracellular] | several | 3.1.1.4 | - | - Closed in the default model.
Transport of Tetradecanoyl Carnitine | tetradecenoylcarnitine(5) [extracellular] <-> tetradecenoylcarnitine(5) [cytosol] | several | - | - | -
Transport of 12-Hydroperoxyeicosa-5, 8, 10, 14-Tetraenoate, by FATP | 12(S)-HPETE [cytosol] + ATP [cytosol] + H2O [cytosol] -> 12(S)-HPETE [extracellular] + ADP [cytosol] + H+ [cytosol] + Pi [cytosol] | several | 3.1.1.4 | - | 9831619, 5555776, 23104810 Closed in the default model.
Transport of 12-Hydroperoxyeicosa-5, 8, 10, 14-Tetraenoate, by Diffusion | 12(S)-HPETE [extracellular] -> 12(S)-HPETE [cytosol] | several | - | - | 17494091, 17164132, 8593700
Transport of 15(S)-HPETE, Active Transport | 15(S)-HPETE [cytosol] + ATP [cytosol] + H2O [cytosol] -> ADP [cytosol] + H+ [cytosol] + Pi [cytosol] + 15(S)-HPETE [extracellular] | several | 3.1.1.4 | - | 23104810 Closed in the default model.
Transport of 15(S)-HPETE, Diffusion | 15(S)-HPETE [extracellular] -> 15(S)-HPETE [cytosol] | several | - | - | 17494091, 17164132, 8593700
Transport of 5-Amino-4-Oxopentanoate, Proton Symport | 5-aminolevulinate [cytosol] + 2 H+ [cytosol] <-> 2 H+ [extracellular] + 5-aminolevulinate [extracellular] | several | 3.1.1.4 | - | 11752223
5-Aminolevulinate Transport in via Proton Symport | H+ [extracellular] + 5-aminolevulinate [extracellular] -> 5-aminolevulinate [cytosol] + H+ [cytosol] | several | - | - | 21749716 Closed in the default model.
Transport of 11, 12-EET, FATP | 11,12-EET [cytosol] + ATP [cytosol] + H2O [cytosol] -> ADP [cytosol] + H+ [cytosol] + Pi [cytosol] + 11,12-EET [extracellular] | several | - | - | 23104810 Closed in the default model.
Transport of 11, 12-EET, Diffusion | 11,12-EET [extracellular] -> 11,12-EET [cytosol] | several | - | - | 17494091, 17164132, 8593700
Transport of 14, 15-EET, Active Transport | 14,15-EET [cytosol] + ATP [cytosol] + H2O [cytosol] -> ADP [cytosol] + H+ [cytosol] + Pi [cytosol] + 14,15-EET [extracellular] | several | - | - | 9831619, 5555776, 23104810 Closed in the default model.
Transport of 14, 15-EET, Diffusion | 14,15-EET [extracellular] -> 14,15-EET [cytosol] | several | - | - | 17494091, 17164132, 8593700
Transport of 12S-HHT, FATP | 12(S)-HHT [cytosol] + ATP [cytosol] + H2O [cytosol] -> ADP [cytosol] + H+ [cytosol] + Pi [cytosol] + 12(S)-HHT [extracellular] | several | - | - | 24653705, 9831619, 5555776, 23104810 Closed in the default model.
Transport of 12S-HHT by Diffusion | 12(S)-HHT [extracellular] -> 12(S)-HHT [cytosol] | several | - | - | 17494091, 17164132, 8593700
Transport of 15-Hydroxy- (8Z, 11Z, 13E)-Eicosatrienoate, Active Transport | 15(S)-HETrE [cytosol] + ATP [cytosol] + H2O [cytosol] -> ADP [cytosol] + H+ [cytosol] + Pi [cytosol] + 15(S)-HETrE [extracellular] | several | - | - | 24653705, 9831619, 5555776, 23104810